Organism: Saccharomyces cerevisiae S288C
Source: YMDB

## Proteins
Probable 1-acyl-sn-glycerol-3-phosphate acyltransferase (SLC1, YDL052C, P33333); Glycerol-3-phosphate O-acyltransferase 1 (GPT1, YBL011W, P32784); Glycerol-3-phosphate O-acyltransferase 2 (GPT2, YKR067W, P36148); Lysophospholipid acyltransferase (ALE1, YOR175C, Q08548); CDP-diacylglycerol--glycerol-3-phosphate 3-phosphatidyltransferase (PGS1, YCL004W, P25578); Phosphatidate cytidylyltransferase (CDS1, YBR029C, P38221); Cardiolipin synthase (CRD1, YDL142C, Q07560); Lipase 5 (TGL5, YOR081C, Q12043); Lipase 4 (TGL4, YKR089C, P36165); Phosphatidylglycerophosphatase GEP4, mitochondrial (GEP4, YHR100C, P38812); Taz1p (N1NWI7); Cld1p (N1P9W4); Mitochondrial distribution and morphology protein 35 (MDM35, YKL053C-A, O60200); Mitochondrial distribution and morphology protein 10 (MDM10, YAL010C, P18409); Maintenance of mitochondrial morphology protein 1 (MMM1, YLL006W, P41800); Mitochondrial distribution and morphology protein 34 (MDM34, YGL219C, P53083); Phosphatidate cytidylyltransferase, mitochondrial (TAM41, YGR046W, P53230); Protein UPS1, mitochondrial (UPS1, YLR193C, Q05776); Lysophosphatidic acid:oleoyl-CoA acyltransferase 1 (LOA1, YPR139C, Q06508); Mitochondrial distribution and morphology protein 12 (MDM12, YOL009C, Q92328)

## Metabolites
Coenzyme A; Glycerol 3-phosphate; Pyrophosphate; LPA(16:0/0:0); Cytidine triphosphate; Palmityl-CoA; Dihydroxyacetone phosphate; Cytidine monophosphate; NADPH; NADP; hexadec-2-enoyl-CoA; palmitoyl-CoA; hydron; water; phosphate; PA(16:0/16:1(9Z)); CL(14:0/14:1(9Z)/15:1(11Z)/25:1(11Z)); 1-MLCL(0:0/16:0/16:0/16:0); 2-MLCL(16:0/16:0/16:0/0:0); CDP-DG(14:0/14:1(9Z)); CDP-DG(15:1(11Z)/25:1(11Z)); PA(14:0/14:1(9Z)); PGP(16:0/16:0); PG(16:0/16:0); Glycerone phosphate

## Reactions of these enzymes among the pathway's metabolites
1. PA(14:0/14:1(9Z)) + Hydrogen Ion + Cytidine triphosphate => Pyrophosphate + CDP-DG(14:0/14:1(9Z)); enzyme: Phosphatidate cytidylyltransferase (CDS1), Phosphatidate cytidylyltransferase, mitochondrial (TAM41)
2. CDP-DG(14:0/14:1(9Z)) + Glycerol 3-phosphate => PGP(16:0/16:0) + Hydrogen Ion + Cytidine monophosphate; enzyme: CDP-diacylglycerol--glycerol-3-phosphate 3-phosphatidyltransferase (PGS1)
3. PGP(16:0/16:0) + water => phosphate + PG(16:0/16:0); enzyme: Phosphatidylglycerophosphatase GEP4, mitochondrial (GEP4)
4. PG(16:0/16:0) + CDP-DG(15:1(11Z)/25:1(11Z)) => Cytidine monophosphate + Hydrogen Ion + CL(14:0/14:1(9Z)/15:1(11Z)/25:1(11Z)); enzyme: Cardiolipin synthase (CRD1)
5. CL(14:0/14:1(9Z)/15:1(11Z)/25:1(11Z)) => 1-MLCL(0:0/16:0/16:0/16:0); enzyme: Cld1p (N1P9W4)
6. 2-MLCL(16:0/16:0/16:0/0:0) => CL(14:0/14:1(9Z)/15:1(11Z)/25:1(11Z)); enzyme: Taz1p (N1NWI7)

Pathway: Cardiolipin Biosynthesis CL(14:0/14:1(9Z)/15:1(11Z)/25:1(11Z)) (PW008521)